One subsystem of Lactobacillus brevis strain 3M004 (Tjmoutinho/Lactobacillus), a genome-scale metabolic model of Levilactobacillus brevis: 14 reactions and 14 genes.
The model file names no subsystems; reactions are grouped by the subsystem or pathway that their identifiers have in BiGG, VMH, KEGG or MetaCyc, so a group may be only a fragment of its pathway.

1. CDP-3,6-dideoxy-D-glucose 2-epimerase, EC 5.1.3.10
   CDPparatose <-> CDPtyvelose  (cytosol)
   Genes: 1580_._128_._peg_._1420

2. N-Acetyl-D-glucosamine 1-phosphate 1,6-phosphomutase, EC 5.4.2.3
   N-Acetyl-D-glucosamine 6-phosphate <-> N-Acetyl-D-glucosamine1-phosphate  (cytosol)
   Genes: 1580_._128_._peg_._1439 or 1580_._128_._peg_._891

3. UTP:N-acetyl-alpha-D-glucosamine-1-phosphate uridylyltransferase, EC 2.7.7.23
   UTP + N-Acetyl-D-glucosamine1-phosphate <-> PPi + UDP-N-acetylglucosamine  (cytosol)
   Genes: 1580_._128_._peg_._2417 and 1580_._128_._peg_._2417

4. UDP-N-acetyl-D-glucosamine 2-epimerase, EC 3.2.1.183, 5.1.3.14
   H2O + UDP-N-acetylglucosamine -> UDP + N-Acetyl-D-mannosamine  (cytosol)
   Genes: 1580_._128_._peg_._1420

5. UDP-N-acetyl-D-glucosamine 4-epimerase, EC 5.1.3.2, 5.1.3.7
   UDP-N-acetylglucosamine <-> UDP-N-acetyl-D-galactosamine  (cytosol)
   Genes: 1580_._128_._peg_._1060

6. UDP-N-acetyl-D-glucosamine 2-epimerase, EC 5.1.3.14
   UDP-N-acetylglucosamine <-> UDP-N-acetyl-D-mannosamine  (cytosol)
   Genes: 1580_._128_._peg_._1420

7. Phosphoenolpyruvate:UDP-N-acetyl-D-glucosamine 1-carboxyvinyl-transferase, EC 2.5.1.7
   UDP-N-acetylglucosamine + Phosphoenolpyruvate <-> Phosphate + UDP-N-acetylglucosamine enolpyruvate  (cytosol)
   Genes: 1580_._128_._peg_._2144 or 1580_._128_._peg_._560

8. UDP-N-acetylmuramate:NADP+ oxidoreductase, EC 1.1.1.158, 1.3.1.98
   NADP + UDP-MurNAc <-> NADPH + H+ + UDP-N-acetylglucosamine enolpyruvate  (cytosol)
   Genes: 1580_._128_._peg_._2044

9. N-Acetyl-D-glucosamine-6-phosphate amidohydrolase, EC 3.5.1.25
   H2O + N-Acetyl-D-glucosamine 6-phosphate <-> Acetate + D-Glucosamine phosphate  (cytosol)
   Genes: 1580_._128_._peg_._1906

10. D-glucosamine-6-phosphate aminohydrolase (ketol isomerizing), EC 3.5.99.6
   H2O + D-Glucosamine phosphate -> NH3 + D-fructose-6-phosphate  (cytosol)
   Genes: 1580_._128_._peg_._2052

11. D-Glucosamine 1-phosphate 1,6-phosphomutase, EC 5.4.2.10
   D-Glucosamine1-phosphate <-> D-Glucosamine phosphate  (cytosol)
   Genes: 1580_._128_._peg_._2049

12. UDP-glucose 4,6-hydro-lyase (UDP-4-dehydro-6-deoxy-D-glucose-forming), EC 4.2.1.76
   UDP-glucose <-> H2O + UDP-4-oxo-6-deoxy-D-glucose  (cytosol)
   Genes: 1580_._128_._peg_._1190 or 1580_._128_._peg_._1315

13. Acetyl-CoA:D-glucosamine-1-phosphate N-acetyltransferase, EC 2.3.1.157
   Acetyl-CoA + D-Glucosamine1-phosphate -> CoA + H+ + N-Acetyl-D-glucosamine1-phosphate  (cytosol)
   Genes: 1580_._128_._peg_._2417 and 1580_._128_._peg_._2417

14. ATP:D-galacturonate 1-phosphotransferase, EC 2.7.1.44
   ATP + D-Galacturonate <-> ADP + H+ + D-Galacturonate 1-phosphate  (cytosol)
   Genes: 1580_._128_._peg_._413

Genes: 1580_._128_._peg_._1420, 1580_._128_._peg_._1060, 1580_._128_._peg_._1439, 1580_._128_._peg_._891, 1580_._128_._peg_._1906, 1580_._128_._peg_._2052, 1580_._128_._peg_._1190, 1580_._128_._peg_._1315, 1580_._128_._peg_._2044, 1580_._128_._peg_._2144, 1580_._128_._peg_._560, 1580_._128_._peg_._2417, 1580_._128_._peg_._413, 1580_._128_._peg_._2049

Subsystem: Amino sugar and nucleotide sugar metabolism